One subsystem of output (mishakula-group/BioEMMA_article), a genome-scale metabolic model of an organism or community that the file does not name: 40 reactions and 21 genes.

- 2-Phospho-D-glycerate ⇌ H2O + Phosphoenolpyruvate in the cytosol. 2-phospho-D-glycerate hydro-lyase (phosphoenolpyruvate-forming) (EC 4.2.1.11), encoded by BJKHBEAE_00831.
- H+ + ADP + Phosphoenolpyruvate → Pyruvate + ATP in the cytosol. ATP:pyruvate 2-O-phosphotransferase (EC 2.7.1.40), encoded by BJKHBEAE_00134 or BJKHBEAE_00313.
- H2O + Pyruvate + ATP → Phosphate + 3 H+ + AMP + Phosphoenolpyruvate in the cytosol. ATP:pyruvate,water phosphotransferase (EC 2.7.9.2), encoded by BJKHBEAE_00286.
- H+ + Phosphoenolpyruvate + GDP → Pyruvate + GTP in the cytosol. GTP:pyruvate 2-O-phosphotransferase (EC 2.7.1.40), encoded by BJKHBEAE_00134 or BJKHBEAE_00313.
- H+ + Phosphoenolpyruvate + CDP → Pyruvate + CTP in the cytosol. CTP:pyruvate 2-O-phosphotransferase (EC 2.7.1.40), encoded by BJKHBEAE_00134 or BJKHBEAE_00313.
- CTP + D-fructose-6-phosphate → H+ + CDP + D-fructose-1,6-bisphosphate in the cytosol. CTP:D-fructose-6-phosphate 1-phosphotransferase (EC 2.7.1.11), encoded by BJKHBEAE_00265 or BJKHBEAE_03212.
- H2O + D-fructose-1,6-bisphosphate → Phosphate + D-fructose-6-phosphate in the cytosol. D-Fructose-1,6-bisphosphate 1-phosphohydrolase (EC 3.1.3.11), encoded by BJKHBEAE_00637 or BJKHBEAE_02391 or BJKHBEAE_02450 or BJKHBEAE_02804 or BJKHBEAE_03221.
- ATP + D-fructose-6-phosphate → H+ + ADP + D-fructose-1,6-bisphosphate in the cytosol. ATP:D-fructose-6-phosphate 1-phosphotransferase (EC 2.7.1.11), encoded by BJKHBEAE_00265 or BJKHBEAE_03212.
- D-fructose-1,6-bisphosphate ⇌ Glycerone-phosphate + Glyceraldehyde3-phosphate in the cytosol. D-fructose-1,6-bisphosphate D-glyceraldehyde-3-phosphate-lyase (glycerone-phosphate-forming) (EC 4.1.2.13), encoded by BJKHBEAE_01940 or BJKHBEAE_02386 or BJKHBEAE_02569 or BJKHBEAE_02570.
- Glyceraldehyde3-phosphate ⇌ Glycerone-phosphate in the cytosol. D-glyceraldehyde-3-phosphate aldose-ketose-isomerase (EC 5.3.1.1), encoded by BJKHBEAE_03215.
- Sedoheptulose 1,7-bisphosphate ⇌ Glycerone-phosphate + D-Erythrose4-phosphate in the cytosol. Sedoheptulose 1,7-bisphosphate D-glyceraldehyde-3-phosphate-lyase (EC 4.1.2.13), encoded by BJKHBEAE_01940 or BJKHBEAE_02386 or BJKHBEAE_02569 or BJKHBEAE_02570.
- D-fructose-1-phosphate ⇌ Glycerone-phosphate + D-Glyceraldehyde in the cytosol. D-Fructose 1-phosphate D-glyceraldehyde-3-phosphate-lyase (EC 4.1.2.13), encoded by BJKHBEAE_01940 or BJKHBEAE_02386 or BJKHBEAE_02569 or BJKHBEAE_02570.
- 1,6-di-O-phosphonato-beta-D-fructofuranose ⇌ Glycerone-phosphate + Glyceraldehyde3-phosphate in the cytosol. beta-D-fructose-1,6-bisphosphate D-glyceraldehyde-3-phosphate-lyase (glycerone-phosphate-forming) (EC 4.1.2.13), encoded by BJKHBEAE_01940 or BJKHBEAE_02386 or BJKHBEAE_02569 or BJKHBEAE_02570.
- Phosphate + NAD + Glyceraldehyde3-phosphate ⇌ H+ + NADH + 1,3-Bisphospho-D-glycerate in the cytosol. D-Glyceraldehyde-3-phosphate:NAD+ oxidoreductase(phosphorylating) (EC 1.2.1.12), encoded by BJKHBEAE_00209 or BJKHBEAE_02388.
- ATP + 3-Phosphoglycerate ⇌ ADP + 1,3-Bisphospho-D-glycerate in the cytosol. ATP:3-phospho-D-glycerate 1-phosphotransferase (EC 2.7.2.3), encoded by BJKHBEAE_02387.
- H+ + 1,3-Bisphospho-D-glycerate → DPG in the cytosol. 3-phospho-D-glycerate 1,2-phosphomutase (EC 5.4.2.11), encoded by BJKHBEAE_00648.
- H2O + DPG → Phosphate + 2 H+ + 3-Phosphoglycerate in the cytosol. 2,3-bisphospho-D-glycerate 2-phosphohydrolase (EC 5.4.2.11), encoded by BJKHBEAE_00648.
- 2-Phospho-D-glycerate ⇌ 3-Phosphoglycerate in the cytosol. 2-Phospho-D-glycerate 2,3-phosphomutase (EC 5.4.2.12), encoded by BJKHBEAE_00648 or BJKHBEAE_02165.
- UTP + D-fructose-6-phosphate → H+ + UDP + D-fructose-1,6-bisphosphate in the cytosol. UTP:D-fructose-6-phosphate 1-phosphotransferase (EC 2.7.1.11), encoded by BJKHBEAE_00265 or BJKHBEAE_03212.
- ITP + D-fructose-6-phosphate → H+ + IDP + D-fructose-1,6-bisphosphate in the cytosol. ITP:D-fructose-6-phosphate 1-phosphotransferase (EC 2.7.1.11), encoded by BJKHBEAE_00265 or BJKHBEAE_03212.
- H+ + Phosphoenolpyruvate + IDP → Pyruvate + ITP in the cytosol. ITP:pyruvate 2-O-phosphotransferase (EC 2.7.1.40), encoded by BJKHBEAE_00134 or BJKHBEAE_00313.
- ITP + Sedoheptulose7-phosphate → H+ + IDP + Sedoheptulose 1,7-bisphosphate in the cytosol. ITP:Sedoheptulose 7-phosphate 1-phosphotransferase (EC 2.7.1.11), encoded by BJKHBEAE_00265 or BJKHBEAE_03212.
- ITP + D-Tagatose 6-phosphate → H+ + IDP + D-Tagatose 1,6-biphosphate in the cytosol. ITP:D-Tagatose 6-phosphate 1-phosphotransferase (EC 2.7.1.11), encoded by BJKHBEAE_00265 or BJKHBEAE_03212.
- ITP + 6-O-phosphonato-beta-D-fructofuranose → H+ + IDP + 1,6-di-O-phosphonato-beta-D-fructofuranose in the cytosol. ITP:D-fructose-6-phosphate 1-phosphotransferase (EC 2.7.1.11), encoded by BJKHBEAE_00265 or BJKHBEAE_03212.
- H2O + 1,6-di-O-phosphonato-beta-D-fructofuranose → Phosphate + 6-O-phosphonato-beta-D-fructofuranose in the cytosol. beta-D-Fructose 1,6-bisphosphate 1-phosphohydrolase (EC 3.1.3.11), encoded by BJKHBEAE_00637 or BJKHBEAE_02391 or BJKHBEAE_02450 or BJKHBEAE_02804 or BJKHBEAE_03221.
- CTP + 6-O-phosphonato-beta-D-fructofuranose → H+ + CDP + 1,6-di-O-phosphonato-beta-D-fructofuranose in the cytosol. CTP:D-fructose-6-phosphate 1-phosphotransferase (EC 2.7.1.11), encoded by BJKHBEAE_00265 or BJKHBEAE_03212.
- H2O + 1,6-di-O-phosphonato-beta-D-fructofuranose → Phosphate + D-fructose-6-phosphate in the cytosol. Fructose-bisphosphatase (EC 3.1.3.11), encoded by BJKHBEAE_00637 or BJKHBEAE_02391 or BJKHBEAE_02450 or BJKHBEAE_02804 or BJKHBEAE_03221.
- UTP + 6-O-phosphonato-beta-D-fructofuranose → H+ + UDP + 1,6-di-O-phosphonato-beta-D-fructofuranose in the cytosol. UTP:D-fructose-6-phosphate 1-phosphotransferase (EC 2.7.1.11), encoded by BJKHBEAE_00265 or BJKHBEAE_03212.
- ATP + 6-O-phosphonato-beta-D-fructofuranose → H+ + ADP + 1,6-di-O-phosphonato-beta-D-fructofuranose in the cytosol. ATP:D-fructose-6-phosphate 1-phosphotransferase (EC 2.7.1.11), encoded by BJKHBEAE_00265 or BJKHBEAE_03212.
- CTP + Sedoheptulose7-phosphate → H+ + CDP + Sedoheptulose 1,7-bisphosphate in the cytosol. CTP:Sedoheptulose 7-phosphate 1-phosphotransferase (EC 2.7.1.11), encoded by BJKHBEAE_00265 or BJKHBEAE_03212.
- CTP + D-Tagatose 6-phosphate → H+ + CDP + D-Tagatose 1,6-biphosphate in the cytosol. CTP:D-Tagatose 6-phosphate 1-phosphotransferase (EC 2.7.1.11), encoded by BJKHBEAE_00265 or BJKHBEAE_03212.
- H+ + UDP + Phosphoenolpyruvate → Pyruvate + UTP in the cytosol. UTP:pyruvate 2-O-phosphotransferase (EC 2.7.1.40), encoded by BJKHBEAE_00134 or BJKHBEAE_00313.
- UTP + Sedoheptulose7-phosphate → H+ + UDP + Sedoheptulose 1,7-bisphosphate in the cytosol. UTP:Sedoheptulose 7-phosphate 1-phosphotransferase (EC 2.7.1.11), encoded by BJKHBEAE_00265 or BJKHBEAE_03212.
- UTP + D-Tagatose 6-phosphate → H+ + UDP + D-Tagatose 1,6-biphosphate in the cytosol. UTP:D-Tagatose 6-phosphate 1-phosphotransferase (EC 2.7.1.11), encoded by BJKHBEAE_00265 or BJKHBEAE_03212.
- H+ + Phosphoenolpyruvate + dADP → Pyruvate + dATP in the cytosol. dATP:pyruvate 2-O-phosphotransferase (EC 2.7.1.40), encoded by BJKHBEAE_00134 or BJKHBEAE_00313.
- H+ + Phosphoenolpyruvate + dGDP → Pyruvate + dGTP in the cytosol. dGTP:pyruvate 2-O-phosphotransferase (EC 2.7.1.40), encoded by BJKHBEAE_00134 or BJKHBEAE_00313.
- H+ + Phosphoenolpyruvate + NDP → Pyruvate + NTP in the cytosol. NTP:pyruvate O2-phosphotransferase (EC 2.7.1.40), encoded by BJKHBEAE_00134 or BJKHBEAE_00313.
- ATP + Sedoheptulose7-phosphate → H+ + ADP + Sedoheptulose 1,7-bisphosphate in the cytosol. ATP:Sedoheptulose 7-phosphate 1-phosphotransferase (EC 2.7.1.11), encoded by BJKHBEAE_00265 or BJKHBEAE_03212.
- ATP + D-Tagatose 6-phosphate → H+ + ADP + D-Tagatose 1,6-biphosphate in the cytosol. ATP:D-tagatose-6-phosphate 1-phosphotransferase (EC 2.7.1.11), encoded by BJKHBEAE_00265 or BJKHBEAE_03212.
- 3-Phospho-D-erythronate ⇌ H2O + Phosphoenol-4-deoxy-3-tetrulosonate in the cytosol. 3-Phospho-D-erythronate hydro-lyase (EC 4.2.1.11), encoded by BJKHBEAE_00831.

Subsystem: glycolysis II (from fructose 6-phosphate)